AGORA2 Bacillus cereus AH1271: Lysine metabolism
Organism: Bacillus cereus AH1271
14 reactions and 30 genes.

1. 3-aminobutyryl-CoA ammonia-lyase, EC 4.3.1.14
   L-3-Aminobutyryl-CoA + H+ → crotonoyl-CoA(4-) + Ammonium  (cytosol)
   Genes: WP_000015620.1
   MetaNetX MNXR93777

2. Lysine biosynthesis AAA pathway 2/AcetylCoA to Lysine
   N2-Acetyl-L-aminoadipyl-delta-phosphate + NADPH → N2-Acetyl-L-aminoadipate semialdehyde + NADP+ + phosphate  (cytosol)
   Genes: WP_000414853.1 or WP_000570355.1 or BCERE0028_RS18095 or BCERE0028_RS11100
   MetaNetX MNXR22677

3. N2-(D-1-carboxylethyl)-L-lysine:NADP+ oxidoreductase (L-lysine-forming)
   H2O + Lysopine + NADP+ ⇌ H+ + L-lysine + NADPH + Pyruvate  (cytosol)
   Genes: BCERE0028_RS14240 or WP_000360697.1 or WP_000956264.1 or WP_001041299.1 or WP_000027260.1 or BCERE0028_RS19005 or BCERE0028_RS13640 or BCERE0028_RS00895

4. lysine decarboxylase, EC 4.1.1.18
   H+ + L-lysine → 1,5-Diaminopentane + CO2  (cytosol)
   Genes: BCERE0028_RS17275 or WP_001075264.1 or WP_000084900.1
   MetaNetX MNXR3346

5. L-lysine:oxygen 6-oxidoreductase (deaminating)
   H2O + L-lysine + O2 → L-allysine + Hydrogen peroxide + Ammonium  (cytosol)
   Genes: BCERE0028_RS12990

6. 4-hydroxy-tetrahydrodipicolinate synthase
   L-Aspartate 4-semialdehyde + Pyruvate ⇌ 4-hydroxy-tetrahydrodipicolinate + H2O + H+  (cytosol)
   Genes: 526992.3.1444.peg

7. 4-hydroxy-tetrahydrodipicolinate reductase
   4-hydroxy-tetrahydrodipicolinate + H+ + NADH ⇌ H2O + NAD+ + 2,3,4,5-Tetrahydrodipicolinate  (cytosol)
   Genes: 526992.3.5006.peg

8. L,L-diaminopimelate aminotransferase (irreversible)
   L-glutamate + H2O + H+ + 2,3,4,5-Tetrahydrodipicolinate → LL-2,6-Diaminoheptanedioate + 2-Oxoglutarate  (cytosol)
   Genes: 526992.3.1453.peg

9. diaminopimelate epimerase, EC 5.1.1.7
   LL-2,6-Diaminoheptanedioate ⇌ meso-2,6-Diaminoheptanedioate  (cytosol)
   Genes: WP_000077403.1 or WP_000357376.1 or BCERE0028_RS22795
   MetaNetX MNXR1432

10. diaminopimelate decarboxylase, EC 4.1.1.20
   meso-2,6-Diaminoheptanedioate + H+ → CO2 + L-lysine  (cytosol)
   Genes: 526992.3.564_21.peg or 526992.3.5800_22.peg
   MetaNetX MNXR1430

11. Acetyl-L,L-diaminopimelate aminotransferase, EC 2.6.1.-
   2-Oxoglutarate + N6-Acetyl-LL-2,6-diaminoheptanedioate ⇌ N Acetyl L 2 amino 6 oxopimelate + L-glutamate  (cytosol)
   Genes: 526992.3.1454.peg
   MetaNetX MNXR36038

12. D-2,6-Diaminohexanoic acid 5,6-aminomutase
   D-lysine ⇌ 2,5-Diaminohexanoate  (cytosol)
   Genes: WP_000673241.1

13. N-acetyl-L,L-diaminopimelate deacetylase irreversible
   H2O + N6-Acetyl-LL-2,6-diaminoheptanedioate → LL-2,6-Diaminoheptanedioate + Acetate  (cytosol)
   Genes: 526992.3.2485_17.peg

14. D-Lysine:2-oxocarboxylate aminotransferase
   2-Oxocarboxylate + D-lysine ⇌ 6-amino-2-oxohexanoic acid + D-Amino acid + H+  (cytosol)
   Genes: WP_000648391.1 or WP_000312910.1